One subsystem of filtered-Reactions.tbl (DriesClose/Validation-PaRMMoSaHN), a genome-scale metabolic model of an organism or community that the file does not name: 17 reactions and 5 genes.

reaction | equation | compartment | EC | gene rule | PMID
Ethanol:NAD+ oxidoreductase | NAD + Ethanol <-> H+ + NADH + Acetaldehyde | cytosol | 1.1.1.1 | KDHFCO_12640 | -
Glycerol:NAD+ oxidoreductase | NAD + Glycerol <-> H+ + NADH + D-Glyceraldehyde | cytosol | 1.1.1.1 | KDHFCO_01455 or KDHFCO_01865 or KDHFCO_06540 or KDHFCO_10675 or KDHFCO_12640 | -
Retinol:NAD+ oxidoreductase | NAD + Retinol <-> H+ + NADH + Retinal | cytosol | 1.1.1.1 | KDHFCO_12640 | -
Propane-1,3-diol:NAD+ 1-oxidoreductase | H+ + NADH + Propanal <-> NAD + Optal | cytosol | 1.1.1.1 | KDHFCO_12640 | -
Phenylethylalcohol:NAD+ oxidoreductase | NAD + 2-phenylethanol <-> H+ + NADH + alpha-Tolualdehyde | cytosol | 1.1.1.1 | KDHFCO_12640 | -
4-Hydroxyphenylethanol:NAD+ oxidoreductase | NAD + Tyrosol <-> H+ + NADH + 4-Hydroxyphenylacetaldehyde | cytosol | 1.1.1.1 | KDHFCO_12640 | -
rxn03282 | NAD + 5beta-Cholestane-3alpha,7alpha,26-triol <-> H+ + NADH + 3alpha,7alpha-Dihydroxy-5beta-cholestan-26-al | cytosol | 1.1.1.1 | KDHFCO_12640 | -
3,4-Dihydroxyphenylethyleneglycol:NAD+ oxidoreductase | NAD + 3,4-Dihydroxyphenylethyleneglycol <-> H+ + NADH + 3,4-Dihydroxymandelaldehyde | cytosol | 1.1.1.1 | KDHFCO_12640 | -
3-Methylbutanol:NAD(P) oxidoreductase | NAD + Isoamyl alcohol <-> H+ + NADH + 3-Methylbutanal | cytosol | 1.1.1.1 | KDHFCO_12640 | -
1-hydroxymethylnaphthalene:NAD+ oxidoreductase | NAD + 1-Naphthalenemethanol <-> H+ + NADH + 1-Naphthaldehyde | cytosol | 1.1.1.1 | KDHFCO_12640 | -
(2-naphthyl)methanol:NAD+ oxidoreductase | NAD + (2-Naphthyl)methanol <-> H+ + NADH + 2-Naphthaldehyde | cytosol | 1.1.1.1 | KDHFCO_12640 | -
Trichloroethanol:NAD+ oxidoreductase | H+ + NADH + Chloral hydrate -> H2O + NAD + Trichloroethanol | cytosol | 1.1.1.1 | KDHFCO_12640 | -
alcophosphamide:NAD+ oxidoreductase | H+ + NADH + Aldophosphamide <-> NAD + Alcophosphamide | cytosol | 1.1.1.1 | KDHFCO_12640 | -
2-phenyl-1,3-propanediol monocarbamate:NAD+ oxidoreductase | NAD + 2-Phenyl-1,3-propanediol monocarbamate <-> H+ + NADH + 3-Carbamoyl-2-phenylpropionaldehyde | cytosol | 1.1.1.1 | KDHFCO_12640 | -
4-hydroxy-5-phenyltetrahydro-1,3-oxazin-2-one:NAD+ oxidoreductase | NAD + 4-Hydroxy-5-phenyltetrahydro-1,3-oxazin-2-one <-> H+ + NADH + 5-Phenyl-1,3-oxazinane-2,4-dione | cytosol | 1.1.1.1 | KDHFCO_12640 | -
trans-3-Chloro-2-propene-1-ol:NAD+ oxidoreductase | NAD + trans-3-Chloro-2-propene-1-ol <-> H+ + NADH + 3-Chloroallyl aldehyde | cytosol | 1.1.1.1 | KDHFCO_12640 | -
cis-3-Chloro-2-propene-1-ol:NAD+ oxidoreductase | NAD + cis-3-Chloro-2-propene-1-ol <-> H+ + NADH + cis-3-Chloroallyl aldehyde | cytosol | 1.1.1.1 | KDHFCO_12640 | -

Genes: KDHFCO_12640, KDHFCO_01455, KDHFCO_01865, KDHFCO_06540, KDHFCO_10675

Subsystem: phenylethanol biosynthesis